Alanine, aspartate and glutamate metabolism in Amycolatopsis benzoatilytica AK 16/65
Subsystem of 1089544.3 (emmamglass/ProbioticsAndWomensHealth), a genome-scale metabolic model of Amycolatopsis benzoatilytica AK 16/65. It holds 23 reactions and 64 genes.
The model file names no subsystems; reactions are grouped by the subsystem or pathway that their identifiers have in BiGG, VMH, KEGG or MetaCyc, so a group may be only a fragment of its pathway.
Identifiers like mema:MMAB1_0883 are KEGG genes, often of other species, which seem to stand in for this genome's matching genes.

1. 2-Oxosuccinamate amidohydrolase, EC 3.5.1.-, 3.5.1.3
   2-Oxosuccinamate + H2O ⇌ NH3 + Oxaloacetate  (cytosol)
   Genes: mema:MMAB1_0883 or hgn:E6W36_08880

2. 2-oxoglutarate-glutamate aminotransferase, EC 2.6.1.1
   2-Oxoglutarate + L-Aspartate ⇌ L-Glutamate + Oxaloacetate  (cytosol)
   Genes: pmad:BAY61_02595 or pmut:DPM13_18890 or ttj:TTHA0046

3. GOGAT, EC 1.4.1.13
   NADP + 2 L-Glutamate ⇌ 2-Oxoglutarate + NADPH + L-Glutamine + H+  (cytosol)
   Genes: rhd:R2APBS1_3525 or amyc:CU254_09395 or amyc:CU254_28435 or rfs:C1I64_08270 or amyc:CU254_28430 or amyc:CU254_09400 or fpe:Ferpe_2010 or pdl:Pyrde_1807

4. Glutamate Dehydrogenase 2, EC 1.4.1.3, 1.4.1.4
   H2O + NADP + L-Glutamate ⇌ NADPH + NH3 + 2-Oxoglutarate + H+  (cytosol)
   Genes: rhd:R2APBS1_3525 or amyc:CU254_09395 or amyc:CU254_28435 or rfs:C1I64_08270 or amyc:CU254_28430 or amyc:CU254_17935 or amyc:CU254_09400 or fpe:Ferpe_2010 or pdl:Pyrde_1807

5. 2-Oxoglutaramate amidohydrolase, EC 3.5.1.-, 3.5.1.111, 3.5.1.3
   2-Oxoglutaramate + H2O ⇌ NH3 + 2-Oxoglutarate  (cytosol)
   Genes: mema:MMAB1_0883 or hgn:E6W36_08880

6. Gaba Transaminase, EC 2.6.1.19
   2-Oxoglutarate + GABA ⇌ L-Glutamate + 4-Oxobutanoate  (cytosol)
   Genes: amyc:CU254_40230 or sat:SYN_01215 or amyc:CU254_32045 or amyc:CU254_04355

7. GLUDC, EC 4.1.1.15
   L-Glutamate + H+ → GABA + CO2  (cytosol)
   Genes: amyc:CU254_36915

8. Glutamate-Ammonia Ligase, EC 6.3.1.2
   ATP + NH3 + L-Glutamate → ADP + Phosphate + L-Glutamine + H+  (cytosol)
   Genes: amd:AMED_2695 or amyc:CU254_09355 or amyc:CU254_04470 or amyc:CU254_07365 or amyc:CU254_10775 or amyc:CU254_04735

9. GLUN, EC 3.5.1.2, 3.5.1.38, 6.3.5.4
   H2O + L-Glutamine → NH3 + L-Glutamate  (cytosol)
   Genes: amyc:CU254_11495 or aii:E4K63_00950 or arq:BWQ92_20555 or haxi:HAALTHF_04080n or amyc:CU254_11490 or fsy:FsymDg_3316

10. (S)-1-Pyrroline-5-Carboxylate:Nadp+ Oxidoreductase, EC 1.5.1.12
   2 H2O + NADP + 1-Pyrroline-5-carboxylate ⇌ NADPH + L-Glutamate + H+  (cytosol)
   Genes: sfu:Sfum_0833 or amyc:CU254_11170

11. 1-Pyrroline-5-Carboxylate Dehydrogenase, EC 1.5.1.12
   2 H2O + NAD + 1-Pyrroline-5-carboxylate ⇌ NADH + L-Glutamate + H+  (cytosol)
   Genes: sfu:Sfum_0833 or amyc:CU254_11170

12. Glucosamine--Fructose-6-Phosphate Aminotransferase (Isomerizing), EC 2.6.1.16
   L-Glutamine + D-fructose-6-phosphate ⇌ L-Glutamate + D-Glucosamine phosphate  (cytosol)
   Genes: actn:L083_4540 or amyc:CU254_02230 or amyc:CU254_35605 or red:roselon_00100

13. L-Glutamate:NAD+ oxidoreductase (deaminating), EC 1.4.1.2, 1.4.1.3, 1.4.1.4
   H2O + NAD + L-Glutamate ⇌ NADH + NH3 + 2-Oxoglutarate + H+  (cytosol)
   Genes: amyc:CU254_17935 or amyc:CU254_27615

14. AS, EC 6.3.5.4
   H2O + ATP + L-Aspartate + L-Glutamine → PPi + AMP + L-Glutamate + 2 H+ + L-Asparagine  (cytosol)
   Genes: amyc:CU254_07695 or pdx:Psed_1849 or ami:Amir_3071 or amyc:CU254_08855 or kal:KALB_7349 or sqz:FQU76_10485

15. ASNN, EC 3.5.1.1, 3.5.1.38
   L-Asparagine + H2O → NH3 + L-Aspartate  (cytosol)
   Genes: slau:SLA_1544 or cyi:CBM981_1105 or amyc:CU254_07065 or cyb:CYB_1038

16. L-Aspartate ammonia-lyase, EC 3.5.1.38, 4.3.1.1
   L-Aspartate ⇌ Fumarate + NH3  (cytosol)
   Genes: nev:NTE_00759

17. 2-(Nomega-L-arginino)succinate arginine-lyase (fumarate-forming), EC 4.3.2.1
   L-Argininosuccinate ⇌ L-Arginine + Fumarate  (cytosol)
   Genes: mrh:MycrhN_2907 or amyc:CU254_22445 or cbol:CGC65_22565

18. ARGSS, EC 6.3.4.5
   ATP + L-Aspartate + Citrulline → PPi + AMP + 2 H+ + L-Argininosuccinate  (cytosol)
   Genes: amyc:CU254_22450 or amyc:CU254_29940

19. L-ASPARTATE-OXIDASE-RXN, EC 1.4.3.16, 1.4.3.2
   H2O + O2 + L-Aspartate → NH3 + H2O2 + Oxaloacetate  (cytosol)
   Genes: amyc:CU254_09005

20. Aspartate Racemase, EC 5.1.1.13
   L-Aspartate ⇌ D-Aspartate  (cytosol)
   Genes: amyc:CU254_14925

21. Succinate-Semialdehyde Dehydrogenase (Nad(P)+), EC 1.2.1.16, 1.2.1.79
   4-Oxobutanoate + H2O + NADP ⇌ NADPH + Succinate + 2 H+  (cytosol)
   Genes: amyc:CU254_15140 or amyc:CU254_32040 or amyc:CU254_10190 or kfl:Kfla_4233 or mtua:CSH63_32115

22. Succinate-semialdehyde dehydrogenase, EC 1.2.1.16, 1.2.1.24
   H2O + NAD + 4-Oxobutanoate ⇌ NADH + Succinate + 2 H+  (cytosol)
   Genes: amyc:CU254_15140 or amyc:CU254_32040 or amyc:CU254_10190 or kfl:Kfla_4233 or mtua:CSH63_32115

23. L-Alanine:NAD+ oxidoreductase (deaminating), EC 1.4.1.1
   H2O + NAD + L-Alanine ⇌ NADH + NH3 + Pyruvate + H+  (cytosol)
   Genes: scya:EJ357_39660 or amyc:CU254_32235 or amyc:CU254_17620